P3_A3 (Mvgnu/glyclact): Alternate Carbon, Levulinate Metabolism
Organism: an organism or community that the file does not name
7 reactions and 1 gene.
The model file names no subsystems; reactions are grouped by the subsystem or pathway that their identifiers have in BiGG, VMH, KEGG or MetaCyc, so a group may be only a fragment of its pathway.

- 4 Oxopentanoate + ATP + Coenzyme A -> 4 Oxopentanoyl CoA + AMP + Diphosphate in the cytosol. Levulinate CoA ligase, no gene assigned.
- 4 Oxopentanoyl CoA + H+ + Nicotinamide adenine dinucleotide - reduced -> 4 Hydroxypentanoyl CoA + Nicotinamide adenine dinucleotide in the cytosol. 4 Oxopentanoyl CoA 4 dehydrogenase (NAD), encoded by AGLDBDBL_01150.
- 4 Hydroxypentanoyl CoA + ATP -> 4 Phosphooxypentanoyl CoA + ADP + H+ in the cytosol. 4 Hydroxypentanoyl CoA kinase, no gene assigned.
- 4 Phosphooxypentanoyl CoA -> 3 Pentenoyl CoA + Phosphate in the cytosol. 4 (Phosphooxy pentanoyl CoA mutase, no gene assigned.
- 3 Pentenoyl CoA <-> 2 Pentenoyl CoA in the cytosol. 4 (Phosphooxy pentanoyl CoA mutase, no gene assigned.
- 2 Pentenoyl CoA + H2O -> 3-Hydroxypentoyl-CoA in the cytosol. 4 (Phosphooxy pentanoyl CoA mutase, no gene assigned.
- 4 Oxopentanoyl CoA + H+ + Nicotinamide adenine dinucleotide phosphate - reduced -> 4 Hydroxypentanoyl CoA + Nicotinamide adenine dinucleotide phosphate in the cytosol. 4 Oxopentanoyl CoA 4 dehydrogenase (NADP), encoded by AGLDBDBL_01150.